Organism: Saccharomyces cerevisiae
Category: Metabolic

## Reactions
1. Hydrogen Ion + Glycerone phosphate + NADPH => NADP + Glycerol 3-phosphate
2. (2E)-Hexadecenoyl-CoA + Glycerol 3-phosphate => Coenzyme A + 1-palmitoylglycerol 3-phosphate; catalysed by Glycerol-3-phosphate O-acyltransferase (GPT2, SCT1)
3. Palmityl-CoA + 1-palmitoylglycerol 3-phosphate => Coenzyme A + PA(14:1(9Z)/16:1(11Z)); catalysed by oleoyl-CoA: lysophosphatidate acyltransferase (LOA1, ALE1, TGL4, SLC1, TGL5)
4. Transport: PA(14:1(9Z)/16:1(11Z)) [Mitochondrial Outer Membrane] => PA(14:1(9Z)/16:1(11Z)) [Inner Membrane]; transporter: Ups1/Mdm35p heterodimer (UPS1, MDM35)
5. Transport: PA(14:1(9Z)/16:1(11Z)) [Endoplasmic Reticulum] => PA(14:1(9Z)/16:1(11Z)) [Mitochondrial Outer Membrane]; transporter: ERMES COMPLEX (MMM1, MDM12, MDM10, MDM34)
6. Cytidine triphosphate + Hydrogen Ion + PA(14:1(9Z)/16:1(11Z)) => Pyrophosphate + CDP-DG(14:1(9Z)/16:1(11Z)); catalysed by Phosphatidate cytidylyltransferase (CDS1, TAM41); EC 2.7.7.41
7. CDP-DG(14:1(9Z)/16:1(11Z)) + Glycerol 3-phosphate => Cytidine monophosphate + Hydrogen Ion + PGP(14:1(9Z)/16:1(11Z)); catalysed by CDP-diacylglycerol--glycerol-3-phosphate 3-phosphatidyltransferase (PGS1); EC 2.7.8.5
8. Water + PGP(14:1(9Z)/16:1(11Z)) => PG(14:1(9Z)/16:1(11Z)) + Phosphate; catalysed by Phosphatidylglycerophosphatase GEP4, mitochondrial (GEP4); EC 3.1.3.27
9. PG(14:1(9Z)/16:1(11Z)) + CDP-DG(18:0/20:0) => Cytidine monophosphate + CL(14:1(9Z)/16:1(11Z)/18:0/20:0) + Hydrogen Ion; catalysed by Cardiolipin synthase (CMP-forming) (CRD1); EC 2.7.8.41
10. CL(14:1(9Z)/16:1(11Z)/18:0/20:0) => CL(14:1(9Z)/16:1(11Z)/18:0/20:0) (the change is not specified)
11. CL(14:1(9Z)/16:1(11Z)/18:0/20:0) => 1-MLCL(0:0/16:0/16:0/16:0); catalysed by lipase Cldp1 (CENPK1137D_3078)
12. 1-MLCL(0:0/16:0/16:0/16:0) => 2-MLCL(16:0/16:0/16:0/0:0)
13. 2-MLCL(16:0/16:0/16:0/0:0) => 2-MLCL(16:0/16:0/16:0/0:0) (the change is not specified)
14. 2-MLCL(16:0/16:0/16:0/0:0) => CL(14:1(9Z)/16:1(11Z)/18:0/20:0); catalysed by transacylase Taz1p (CENPK1137D_1833)

## Proteins
Glycerol-3-phosphate O-acyltransferase 2 (GPT2, P36148); Glycerol-3-phosphate O-acyltransferase 1 (SCT1, P32784); acyl-CoA:lyso-phospholipid acyltransferase (ALE1, Q08548); Probable 1-acyl-sn-glycerol-3-phosphate acyltransferase (SLC1, P33333); Lipase 4 (TGL4, P36165); Lysophosphatidic acid:oleoyl-CoA acyltransferase 1 (LOA1, Q06508); Lipase 5 (TGL5, Q12043); CDP-diacylglycerol--glycerol-3-phosphate 3-phosphatidyltransferase (PGS1, P25578); Phosphatidate cytidylyltransferase, mitochondrial (TAM41, P53230); Phosphatidylglycerophosphatase GEP4, mitochondrial (GEP4, P38812); Protein UPS1, mitochondrial (UPS1, Q05776); Mitochondrial distribution and morphology protein 34 (MDM34, P53083); Phosphatidate cytidylyltransferase (CDS1, P38221); Mitochondrial distribution and morphology protein 35 (MDM35, O60200); Maintenance of mitochondrial morphology protein 1 (MMM1, P41800); Mitochondrial distribution and morphology protein 10 (MDM10, P18409); Mitochondrial distribution and morphology protein 12 (MDM12, Q92328); Cardiolipin synthase (CMP-forming) (CRD1, Q07560); lipase Cldp1 (CENPK1137D_3078, N1P9W4); transacylase Taz1p (CENPK1137D_1833, N1NWI7)

## Metabolites
(2E)-Hexadecenoyl-CoA; 1-MLCL(0:0/16:0/16:0/16:0); 1-palmitoylglycerol 3-phosphate; 2-MLCL(16:0/16:0/16:0/0:0); CDP-DG(14:1(9Z)/16:1(11Z)); CDP-DG(18:0/20:0); CL(14:1(9Z)/16:1(11Z)/18:0/20:0); Coenzyme A; Cytidine monophosphate; Cytidine triphosphate; Glycerol 3-phosphate; Glycerone phosphate; Hydrogen Ion; NADP; NADPH; PA(14:1(9Z)/16:1(11Z)); PG(14:1(9Z)/16:1(11Z)); PGP(14:1(9Z)/16:1(11Z)); Palmityl-CoA; Phosphate; Pyrophosphate; Water

## Description
The biosynthesis of cardiolipin (CL) begins in the endoplasmic reticulum. Glycerone phosphate interacts with an NADPH resulting in the release of NADP and glycerol 3-phosphate. Glycerol 3-phosphate reacts with glycerol-3-phosphate O-acyltransferase resulting in the release of 1-acyl-sn-glycerol 3-phosphate (lysophosphatidic acid or LysoPA). The resulting compound reacts with an acyl-CoA via lysophosphatidate acyltransferase, resulting in the release of a phosphatidic acid (PA or 1,2-diacyl-sn-glycerol 3-phosphate). Phosphatidic acid is transported to the mitochondrial outer membrane. Once in, it gets transported into the mitochondrial inner membrane. The phosphatidic acid reacts with cytidine triphosphate through a phosphatidate cytidyltransferase resulting in the release of a CDP-diacylglycerol (CDP-DG). The resulting compound reacts with a glycerol 3-phosphate through a CDP-diacylglycerol-glycerol-3-phosphate 3-phosphatidyltransferase resulting in the release of cytidine monophosphate and phosphatidylglycerophosphate (PGP). PGP reacts with phosphatidylglycerophosphatase GEP4 resulting in the release of phosphatidylglycerol (PG). PG reacts with a CDP-DG through a cardiolipin synthase resulting in the release of CL and cytidine monophosphate. Cardiolipin remodelling begins with the removal of an acyl chain to form 1-monolysocardiolipin (1-MLCL) via the lipase Cld1p. This is followed by the enzyme Taz1p transferring an acyl chain from a phospholipid (e.g. phosphatidylcholine) to reform cardiolipin.

Pathway: Cardiolipin Biosynthesis CL(14:1(9Z)/16:1(11Z)/18:0/20:0) (SMP0010274, PW011132)